Pathway: Vibrio cholerae infection - Pseudomonas aeruginosa B136-33
KEGG pathway psg05110
Organism: Pseudomonas aeruginosa B136-33 (Prokaryotes > Bacteria > other Gammaproteobacteria > Pseudomonas)
Derived from the reference map by orthology, which does not show that the pathway is active here.
Class: Human Diseases > Infectious disease: bacterial

Cholera toxin (CTX) is one of the main virulence factors of Vibrio cholerae. Once secreted, CTX B-chain (CTXB) binds to ganglioside GM1 on the surface of the host's cells. After binding takes place, the entire CTX complex is carried from plasma membrane (PM) to endoplasmic reticulum (ER). In the ER, the A-chain (CTXA) is recognized by protein disulfide isomerase (PDI), unfolded, and delivered to the membrane where the membrane-associated ER-oxidase, Ero1, oxidizes PDI to release the CTXA into the protein-conducting channel, Sec61. CTXA is then retro-translocated to the cytosol and induces water and electrolyte secretion by increasing cAMP levels via adenylate cyclase (AC) to exert toxicity. Other than CTX, Vibrio cholerae generates several toxins that are perilous to eukaryotic cells. Zonula occludens toxin (ZOT) causes tight junction disruption through protein kinase C-dependent actin polymerization. RTX toxin (RtxA) causes actin depolymerization by covalently cross-linking actin monomers into dimers, trimers, and higher multimers. Vibrio cholerae cytolysin (VCC) is an important pore-forming toxin. The assembly of VCC anion channels in cells cause vacuolization and lysis.

Genes:
  G655_21745: zona occludens toxin [K10954]
